pyruvate fermentation to (S)-acetoin in an organism or community that the file does not name
Subsystem of GCA_000024945.1 (dienerlab/2026_strain_course), a genome-scale metabolic model of an organism or community that the file does not name. It holds 7 reactions and 3 genes.

reaction | equation | compartment | EC | gene rule | PMID
pyruvate:pyruvate acetaldehydetransferase (decarboxylating) | H+ + 2 Pyruvate -> CO2 + ALCTT | cytosol | 2.2.1.6 | CP001820_1_1314 or CP001820_1_1440 or CP001820_1_956 | -
2-Acetolactate pyruvate-lyase (carboxylating) | ALCTT + TPP <-> Pyruvate + 2-Hydroxyethyl-ThPP | cytosol | 2.2.1.6 | CP001820_1_1314 or CP001820_1_1440 or CP001820_1_956 | -
pyruvate:thiamin diphosphate acetaldehydetransferase (decarboxylating) | H+ + Pyruvate + TPP -> CO2 + 2-Hydroxyethyl-ThPP | cytosol | 2.2.1.6 | CP001820_1_1314 or CP001820_1_1440 or CP001820_1_956 | -
(S)-2-Aceto-2-hydroxybutanoate pyruvate-lyase (carboxylating) | 2-Hydroxyethyl-ThPP + 2-Oxobutyrate <-> TPP + 2-Aceto-2-hydroxybutanoate | cytosol | 2.2.1.6 | CP001820_1_1314 or CP001820_1_1440 or CP001820_1_956 | -
(S)-2-Acetolactate pyruvate-lyase (carboxylating) | TPP + (2S)-2-hydroxy-2-methyl-3-oxobutanoate <-> Pyruvate + 2-Hydroxyethyl-ThPP | cytosol | 2.2.1.6 | CP001820_1_1314 or CP001820_1_1440 or CP001820_1_956 | -
pyruvate:2-oxobutanoate acetaldehydetransferase (decarboxylating) | H+ + Pyruvate + 2-Oxobutyrate -> CO2 + 2-Aceto-2-hydroxybutanoate | cytosol | 2.2.1.6 | CP001820_1_1314 or CP001820_1_1440 or CP001820_1_956 | -
pyruvate:pyruvate acetaldehydetransferase (decarboxylating) | H+ + 2 Pyruvate -> CO2 + (2S)-2-hydroxy-2-methyl-3-oxobutanoate | cytosol | 2.2.1.6 | CP001820_1_1314 or CP001820_1_1440 or CP001820_1_956 | -